One subsystem of 2702.497 (emmamglass/bacterialvaginosis_interactions), a genome-scale metabolic model of Gardnerella vaginalis: 4 reactions and 3 genes.
The model file names no subsystems; reactions are grouped by the subsystem or pathway that their identifiers have in BiGG, VMH, KEGG or MetaCyc, so a group may be only a fragment of its pathway.
Identifiers like gva:HMPREF0424_0858 are KEGG genes, often of other species, which seem to stand in for this genome's matching genes.

- 2-Oxoglutarate + L-Valine ⇌ L-Glutamate + 3-Methyl-2-oxobutanoate in the cytosol. Valine Transaminase (EC 2.6.1.42, 2.6.1.6), encoded by gva:HMPREF0424_0858.
- L-Isoleucine + 2-Oxoglutarate ⇌ 3MOP + L-Glutamate in the cytosol. Isoleucine Transaminase (EC 2.6.1.42), encoded by gva:HMPREF0424_0858.
- L-Leucine + 2-Oxoglutarate ⇌ 4MOP + L-Glutamate in the cytosol. BRANCHED-CHAINAMINOTRANSFERLEU-RXN (EC 2.6.1.42, 2.6.1.6, 2.6.1.67), encoded by gva:HMPREF0424_0858.
- ATP + Propionyl-CoA + H2CO3 → D-methylmalonyl-CoA + ADP + Phosphate + H+ in the cytosol. Propionyl-Coa Carboxylase (EC 6.4.1.3), encoded by gva:HMPREF0424_1199 or gvh:HMPREF9231_0304.

Subsystem: Valine, leucine and isoleucine degradation